One subsystem of Path2Models BMID000000141836, a genome-scale metabolic model of Bacillus subtilis (strain 168): 3 reactions and 3 genes.
The model assigns no subsystems; reactions are grouped by the KEGG pathway of their KEGG reaction, so a group may be only a fragment of its pathway. Arrows are two-way because the pipeline did not curate directions.

1. L-Valine:2-oxoglutarate aminotransferase, EC 2.6.1.42, 2.6.1.6
   3-methyl-2-oxobutanoate + L-glutamate ⇌ L-valine zwitterion + 2-oxoglutarate  (intracellular)
   Genes: ilvE or ilvK or bcd

2. L-Isoleucine:2-oxoglutarate aminotransferase, EC 2.6.1.42, 2.6.1.67
   2-oxoglutarate + L-isoleucine zwitterion ⇌ (S)-3-methyl-2-oxovalerate + L-glutamate  (intracellular)
   Genes: ilvE or ilvK or bcd

3. L-Leucine:2-oxoglutarate aminotransferase, EC 2.6.1.42, 2.6.1.6, 2.6.1.67
   4-methyl-2-oxopentanoate + L-glutamate ⇌ L-leucine zwitterion + 2-oxoglutarate  (intracellular)
   Genes: ilvE or ilvK or bcd

Genes: ilvE, ilvK, bcd

Subsystem: Glucosinolate biosynthesis